# C5-Branched dibasic acid metabolism - Escherichia coli O104:H4 2009EL-2050 (EAEC)
KEGG pathway esm00660
Organism: Escherichia coli O104:H4 2009EL-2050 (EAEC) (Prokaryotes > Bacteria > Enterobacteria > Escherichia)
The steps and any description are KEGG's general ones. This genome's genes are matched to them by orthology.
Class: Metabolism > Carbohydrate metabolism

[Isoleucine biosynthesis, pyruvate => 2-oxobutanoate (module M00535, partly present)]
1. Pyruvate => (R)-2-Methylmalate. Reaction R07399. No gene is listed for this step.
2. (R)-2-Methylmalate <=> 2-Methylmaleate. (R)-2-Methylmalate <=> 2-Methylmaleate + H2O (R03896, EC 4.2.1.35). Catalysed by 3-isopropylmalate/(R)-2-methylmalate dehydratase large subunit: O3M_21090; 3-isopropylmalate/(R)-2-methylmalate dehydratase small subunit: leuD (O3M_21095).
3. 2-Methylmaleate <=> D-erythro-3-Methylmalate. 2-Methylmaleate + H2O <=> D-erythro-3-Methylmalate (R03898, EC 4.2.1.35). Catalysed by 3-isopropylmalate/(R)-2-methylmalate dehydratase large subunit: O3M_21090; 3-isopropylmalate/(R)-2-methylmalate dehydratase small subunit: leuD.
4. D-erythro-3-Methylmalate <=> 2-Oxobutanoate. 2-Oxobutanoate + CO2 + NADH + H+ <=> D-erythro-3-Methylmalate + NAD+ (R00994, EC 1.1.1.85). Catalysed by 3-isopropylmalate dehydrogenase: O3M_21085.

[Further reactions]
* Pyruvate => (S)-2-Acetolactate. (S)-2-Acetolactate + CO2 <=> 2 Pyruvate (R00226, EC 2.2.1.6). Catalysed by acetolactate synthase I/II/III large subunit: O3M_00185, O3M_21065, O3M_24945; acetolactate synthase I/III small subunit: O3M_00190, ilvH (O3M_21060); acetolactate synthase II small subunit: ilvM (O3M_24940).
* Itaconate <=> Itaconyl-CoA. ATP + Itaconate + CoA <=> ADP + Orthophosphate + Itaconyl-CoA (R02404, EC 6.2.1.5). Catalysed by succinyl-CoA synthetase alpha subunit: O3M_17980; succinyl-CoA synthetase beta subunit: sucC (O3M_17985).
